Fatty acid biosynthesis in an organism or community that the file does not name
Subsystem of model_bp3 (SystemsBioinformatics/pub-data), a genome-scale metabolic model of an organism or community that the file does not name. It holds 28 reactions and 28 genes.

reaction | equation | compartment | EC | gene rule | PMID
009181: R04543 ((3R)-3-Hydroxypalmitoyl-[acyl-carrierprotein]+NADP+<=>3-Oxohexadecanoyl-[acp]+NADPH+H+) | NADP+ + (3R)-3-Hydroxypalmitoyl-[acyl-carrier protein] <-> NADPH + H+ + 3-Oxohexadecanoyl-[acp] | C 00002 | - | BP3244 or BP1222 or BP0813 or BP0466 or BP0219 or BP0859 or BP2726 or BP2441 or BP2554 or BP2841 or BP2094 or BP1785 or BP3542 or BP3010 or BP1163 or BP1668 | -
007806: R07762 (Hexadecanoyl-[acp]+Malonyl-[acyl-carrierprotein]<=>3-Oxostearoyl-[acp]+Acyl-carrierprotein+CO2) | Malonyl-[acyl-carrier protein] + Hexadecanoyl-[acp] <-> 3-Oxostearoyl-[acp] + Acyl-carrier protein + CO2 | C 00001 | - | BP0800 or BP2439 | -
007803: R07763 (3-Oxostearoyl-[acp]+NADPH+H+<=>(R)-3-Hydroxyoctadecanoyl-[acp]+NADP+) | 3-Oxostearoyl-[acp] + NADPH + H+ <-> (R)-3-Hydroxyoctadecanoyl-[acp] + NADP+ | C 00001 | - | BP1785 or BP0813 or BP2726 or BP3010 or BP3244 or BP1668 or BP2094 or BP1163 or BP0466 or BP0219 or BP2441 or BP2554 or BP0859 or BP3542 or BP1222 or BP2841 | -
000922: R04963 (Decanoyl-[acp]+Malonyl-[acyl-carrierprotein]<=>3-Oxododecanoyl-[acp]+CO2+Acyl-carrierprotein) | Malonyl-[acyl-carrier protein] + Decanoyl-[acp] <-> Acyl-carrier protein + 3-Oxododecanoyl-[acp] + CO2 | C 00001 | - | BP2439 or BP0800 | -
002447: R04726 (Dodecanoyl-[acyl-carrierprotein]+Malonyl-[acyl-carrierprotein]<=>3-Oxotetradecanoyl-[acp]+CO2+Acyl-carrierprotein) | Malonyl-[acyl-carrier protein] + Dodecanoyl-[acyl-carrier protein] <-> Acyl-carrier protein + 3-Oxotetradecanoyl-[acp] + CO2 | C 00001 | - | BP0800 or BP2439 | -
000936: R04968 (Tetradecanoyl-[acp]+Malonyl-[acyl-carrierprotein]<=>3-Oxohexadecanoyl-[acp]+CO2+Acyl-carrierprotein) | Malonyl-[acyl-carrier protein] + Tetradecanoyl-[acp] <-> Acyl-carrier protein + 3-Oxohexadecanoyl-[acp] + CO2 | C 00001 | - | BP0800 or BP2439 | -
000962: R04957 (Hexanoyl-[acp]+Malonyl-[acyl-carrierprotein]<=>3-Oxooctanoyl-[acp]+CO2+Acyl-carrierprotein) | Hexanoyl-[acp] + Malonyl-[acyl-carrier protein] <-> 3-Oxooctanoyl-[acp] + Acyl-carrier protein + CO2 | C 00001 | - | BP2439 or BP0800 | -
000968: R04960 (Octanoyl-[acp]+Malonyl-[acyl-carrierprotein]<=>3-Oxodecanoyl-[acp]+CO2+Acyl-carrierprotein) | Octanoyl-[acp] + Malonyl-[acyl-carrier protein] <-> 3-Oxodecanoyl-[acp] + Acyl-carrier protein + CO2 | C 00001 | - | BP0800 or BP2439 | -
009167: R04534 ((3R)-3-Hydroxydecanoyl-[acyl-carrierprotein]+NADP+<=>3-Oxodecanoyl-[acp]+NADPH) | NADP+ + (3R)-3-Hydroxydecanoyl-[acyl-carrier protein] <-> 3-Oxodecanoyl-[acp] + NADPH | C 00001 | - | BP2841 or BP3542 or BP0813 or BP2094 or BP1785 or BP1668 or BP1163 or BP3010 or BP2726 or BP2441 or BP0466 or BP1222 or BP0859 or BP2554 or BP0219 or BP3244 | -
008599: R04566 ((3R)-3-Hydroxytetradecanoyl-[acyl-carrierprotein]+NADP+<=>3-Oxotetradecanoyl-[acp]+NADPH+H+) | NADP+ + (3R)-3-Hydroxytetradecanoyl-[acyl-carrier protein] <-> NADPH + 3-Oxotetradecanoyl-[acp] + H+ | C 00001 | - | BP2554 or BP3010 or BP2841 or BP0859 or BP3244 or BP0219 or BP3542 or BP2726 or BP1222 or BP1785 or BP0813 or BP1668 or BP2441 or BP1163 or BP0466 or BP2094 | -
000927: R04964 ((R)-3-Hydroxydodecanoyl-[acp]+NADP+<=>3-Oxododecanoyl-[acp]+NADPH+H+) | NADP+ + (R)-3-Hydroxydodecanoyl-[acp] <-> 3-Oxododecanoyl-[acp] + NADPH + H+ | C 00001 | - | BP3244 or BP3010 or BP2726 or BP1163 or BP2554 or BP0466 or BP1668 or BP1785 or BP0859 or BP2841 or BP3542 or BP2441 or BP0813 or BP2094 or BP0219 or BP1222 | -
007815: R07765 ((2E)-Octadecenoyl-[acp]+NADH+H+<=>Octadecanoyl-[acyl-carrierprotein]+NAD+) | NADH + (2E)-Octadecenoyl-[acp] + H+ <-> NAD+ + Octadecanoyl-[acyl-carrier protein] | C 00002 | - | BP1002 | -
001046: R10707 (Acetyl-CoA+Malonyl-[acyl-carrierprotein]<=>Acetoacetyl-[acp]+CoA+CO2) | Acetyl-CoA + Malonyl-[acyl-carrier protein] <-> Acetoacetyl-[acp] + CO2 + CoA | C 00001 | - | BP2443 | -
009106: R04533 ((3R)-3-Hydroxybutanoyl-[acyl-carrierprotein]+NADP+<=>Acetoacetyl-[acp]+NADPH+H+) | (3R)-3-Hydroxybutanoyl-[acyl-carrier protein] + NADP+ <-> Acetoacetyl-[acp] + NADPH + H+ | C 00001 | - | BP2726 or BP1785 or BP1668 or BP3010 or BP0466 or BP3542 or BP0219 or BP2094 or BP0813 or BP2841 or BP0859 or BP2554 or BP1222 or BP1163 or BP2441 or BP3244 | -
009892: R04429 (Butyryl-[acp]+NAD+<=>But-2-enoyl-[acyl-carrierprotein]+NADH+H+) | Butyryl-[acp] + NAD+ <-> But-2-enoyl-[acyl-carrier protein] + NADH + H+ | C 00001 | - | BP1002 | -
002440: R04724 (Dodecanoyl-[acyl-carrierprotein]+NAD+<=>trans-Dodec-2-enoyl-[acp]+NADH+H+) | Dodecanoyl-[acyl-carrier protein] + NAD+ <-> trans-Dodec-2-enoyl-[acp] + NADH + H+ | C 00001 | - | BP1002 | -
000921: R04966 (Tetradecanoyl-[acp]+NAD+<=>trans-Tetradec-2-enoyl-[acp]+NADH+H+) | Tetradecanoyl-[acp] + NAD+ <-> NADH + trans-Tetradec-2-enoyl-[acp] + H+ | C 00002 | - | BP1002 | -
000929: R04969 (Hexadecanoyl-[acp]+NAD+<=>trans-Hexadec-2-enoyl-[acp]+NADH+H+) | NAD+ + Hexadecanoyl-[acp] <-> NADH + trans-Hexadec-2-enoyl-[acp] + H+ | C 00002 | - | BP1002 | -
000950: R04955 (Hexanoyl-[acp]+NAD+<=>trans-Hex-2-enoyl-[acp]+NADH+H+) | Hexanoyl-[acp] + NAD+ <-> trans-Hex-2-enoyl-[acp] + NADH + H+ | C 00001 | - | BP1002 | -
000954: R04953 ((R)-3-Hydroxyhexanoyl-[acp]+NADP+<=>3-Oxohexanoyl-[acp]+NADPH+H+) | (R)-3-Hydroxyhexanoyl-[acp] + NADP+ <-> 3-Oxohexanoyl-[acp] + NADPH + H+ | C 00001 | - | BP2094 or BP2726 or BP1668 or BP3542 or BP0219 or BP1163 or BP0813 or BP1785 or BP3244 or BP0466 or BP2441 or BP0859 or BP2841 or BP2554 or BP3010 or BP1222 | -
000957: R04958 (Octanoyl-[acp]+NAD+<=>trans-Oct-2-enoyl-[acp]+NADH+H+) | NAD+ + Octanoyl-[acp] <-> NADH + trans-Oct-2-enoyl-[acp] + H+ | C 00002 | - | BP1002 | -
000964: R04961 (Decanoyl-[acp]+NAD+<=>trans-Dec-2-enoyl-[acp]+NADH+H+) | NAD+ + Decanoyl-[acp] <-> NADH + trans-Dec-2-enoyl-[acp] + H+ | C 00002 | - | BP1002 | -
010968: R00742 (ATP+Acetyl-CoA+HCO3-<=>ADP+Orthophosphate+Malonyl-CoA) | HCO3- + Acetyl-CoA + ATP <-> Malonyl-CoA + Orthophosphate + ADP | C 00001 | - | BP3181 | -
004938: R01280 (ATP+Hexadecanoicacid+CoA<=>AMP+Palmitoyl-CoA+Diphosphate) | ATP + Hexadecanoic acid + CoA <-> Diphosphate + AMP + Palmitoyl-CoA | C 00001 | - | BP2811 or BP0930 or BP0617 or BP0329 or BP1099 or BP0778 | -
009163: R04536 ((3R)-3-Hydroxyoctanoyl-[acyl-carrierprotein]+NADP+<=>3-Oxooctanoyl-[acp]+NADPH+H+) | (3R)-3-Hydroxyoctanoyl-[acyl-carrier protein] + NADP+ <-> 3-Oxooctanoyl-[acp] + NADPH + H+ | C 00002 | - | BP1163 or BP1785 or BP2554 or BP2841 or BP1668 or BP0466 or BP3542 or BP3244 or BP2726 or BP0859 or BP2441 or BP1222 or BP3010 or BP0813 or BP0219 or BP2094 | -
007631: R01626 (Malonyl-CoA+Acyl-carrierprotein<=>CoA+Malonyl-[acyl-carrierprotein]) | Acyl-carrier protein + Malonyl-CoA <-> CoA + Malonyl-[acyl-carrier protein] | C 00002 | - | BP2442 | -
010158: R04355 (Acetyl-[acyl-carrierprotein]+Malonyl-[acyl-carrierprotein]<=>Acetoacetyl-[acp]+CO2+Acyl-carrierprotein) | Acetyl-[acyl-carrier protein] + Malonyl-[acyl-carrier protein] <-> CO2 + Acetoacetyl-[acp] + Acyl-carrier protein | C 00002 | - | BP2439 or BP0800 | -
000952: R04952 (Butyryl-[acp]+Malonyl-[acyl-carrierprotein]<=>3-Oxohexanoyl-[acp]+CO2+Acyl-carrierprotein) | Butyryl-[acp] + Malonyl-[acyl-carrier protein] <-> CO2 + 3-Oxohexanoyl-[acp] + Acyl-carrier protein | C 00002 | - | BP2439 or BP0800 | -

Genes: BP3244, BP1222, BP0813, BP0466, BP0219, BP0859, BP2726, BP2441, BP2554, BP2841, BP2094, BP1785, BP3542, BP3010, BP1163, BP1668, BP0800, BP2439, BP1002, BP2443, BP2442, BP3181, BP2811, BP0930, BP0617, BP0329, BP1099, BP0778